# Streptomycin biosynthesis - Bradyrhizobium sp. ORS 278
KEGG pathway bra00521
Organism: Bradyrhizobium sp. ORS 278 (Prokaryotes > Bacteria > Alphaproteobacteria > Bradyrhizobium)
Derived from the reference map by orthology, which does not show that the pathway is active here.
Class: Metabolism > Biosynthesis of other secondary metabolites

dTDP-L-Rha biosynthesis, Glc-1P => dTDP-L-Rha (module M00793, complete in this genome)
1. D-Glucose 1-phosphate => dTDP-glucose. dTTP + D-Glucose 1-phosphate <=> Diphosphate + dTDP-glucose (R02328, EC 2.7.7.24). Catalysed by glucose-1-phosphate thymidylyltransferase: rfbA (BRADO7028), BRADO2073.
2. dTDP-glucose => dTDP-4-oxo-6-deoxy-D-glucose. dTDP-glucose <=> dTDP-4-oxo-6-deoxy-D-glucose + H2O (R06513, EC 4.2.1.46). Catalysed by dTDP-glucose 4,6-dehydratase: BRADO5168, rfbB (BRADO7029).
3. dTDP-4-oxo-6-deoxy-D-glucose <=> dTDP-4-dehydro-beta-L-rhamnose (R06514, EC 5.1.3.13). Catalysed by dTDP-4-dehydrorhamnose 3,5-epimerase: BRADO4830, rfbC (BRADO7027).
4. dTDP-4-dehydro-beta-L-rhamnose => dTDP-L-rhamnose. dTDP-L-rhamnose + NADP+ <=> dTDP-4-dehydro-beta-L-rhamnose + NADPH + H+ (R02777, EC 1.1.1.133). Catalysed by dTDP-4-dehydrorhamnose reductase: rfbD (BRADO7026).

Further reactions
* D-Glucose 1-phosphate <=> D-Glucose 6-phosphate (R08639, EC 5.4.2.2). Catalysed by phosphoglucomutase: pgm (BRADO1937); phosphomannomutase / phosphoglucomutase: BRADO0757.
* D-Glucose 6-phosphate <=> 1D-myo-Inositol 3-phosphate (R07324, EC 5.5.1.4). Catalysed by myo-inositol-1-phosphate synthase: BRADO2076.
* 1D-myo-Inositol 3-phosphate => myo-Inositol. 1D-myo-Inositol 3-phosphate + H2O <=> myo-Inositol + Orthophosphate (R01187, EC 3.1.3.25). Catalysed by myo-inositol-1(or 4)-monophosphatase: BRADO1117, BRADO6099.
* myo-Inositol => 2,4,6/3,5-Pentahydroxycyclohexanone. myo-Inositol + NAD+ <=> 2,4,6/3,5-Pentahydroxycyclohexanone + NADH + H+ (R01183, EC 1.1.1.18). Catalysed by myo-inositol 2-dehydrogenase / D-chiro-inositol 1-dehydrogenase: idhA (BRADO2244).
* D-Glucose => D-Glucose 6-phosphate. ATP + D-Glucose <=> ADP + D-Glucose 6-phosphate (R00299, EC 2.7.1.2). Catalysed by glucokinase: glk (BRADO1576).

Modules complete in this genome
* dTDP-L-Rha biosynthesis, Glc-1P => dTDP-L-Rha (M00793)
